Path2Models BMID000000142082: Biosynthesis of ansamycins
Organism: Nocardia brasiliensis ATCC 700358
1 reaction and 1 gene.
The model assigns no subsystems; reactions are grouped by the KEGG pathway of their KEGG reaction, so a group may be only a fragment of its pathway. Arrows are two-way because the pipeline did not curate directions.

1. sedoheptulose-7-phosphate:D-glyceraldehyde-3-phosphate glycolaldehydetransferase, EC 2.2.1.-, 2.2.1.1
   sedoheptulose 7-phosphate(2-) + 1-deoxy-1-imino-D-erythrose 4-phosphate ⇌ 3-amino-3-deoxy-D-fructose 6-phosphate + D-ribose 5-phosphate  (intracellular)
   Genes: O3I_027915